B_wexlerae (DriesClose/Validation-PaRMMoSaHN): 4-amino-2-methyl-5-diphosphomethylpyrimidine biosynthesis
Organism: an organism or community that the file does not name
3 reactions and 3 genes.

- H2O + NAD + AIR → 4 H+ + NADH + 2 Formate + 4-Amino-5-phosphomethyl-2-methylpyrimidine in the cytosol. 4-amino-2-methyl-5-phosphomethylpyrimidine synthetase (EC 4.1.99.17), encoded by KMAKEL_06865.
- H+ + ATP + 4-Amino-5-phosphomethyl-2-methylpyrimidine ⇌ ADP + 4-Amino-2-methyl-5-diphosphomethylpyrimidine in the cytosol. ATP:4-amino-2-methyl-5-phosphomethylpyrimidine phosphotransferase (EC 2.7.4.7), encoded by KMAKEL_04665 or KMAKEL_20040.
- S-Adenosyl-L-methionine + AIR → 2 H+ + Formate + L-Methionine + 4-Amino-5-phosphomethyl-2-methylpyrimidine + 5'-Deoxyadenosine + CO in the cytosol. thiC (gene name) (EC 4.1.99.17), encoded by KMAKEL_06865.

Genes: KMAKEL_04665, KMAKEL_20040, KMAKEL_06865